One subsystem of Streptococcus_thermophilus_LMG18311_basic (SystemsBioinformatics/pub-data), a genome-scale metabolic model of Streptococcus thermophilus: 5 reactions.
The model file names no subsystems; reactions are grouped by the subsystem or pathway that their identifiers have in BiGG, VMH, KEGG or MetaCyc, so a group may be only a fragment of its pathway.

- 2 Oxoglutarate + H + N6 Acetyl LL 2 6 diaminoheptanedioate <-> L Glutamate + N Acetyl L 2 amino 6 oxopimelate in the cytosol. acetyldiaminopimelate transaminase, no gene assigned.
- 2 Oxoglutarate + H + L Cysteine <-> L Glutamate + Mercaptopyruvate in the cytosol. aspartate transaminase, no gene assigned.
- 4 Hydroxy L glutamate + 2 Oxoglutarate <-> L Glutamate + D 4 Hydroxy 2 oxoglutarate in the cytosol. aspartate transaminase, no gene assigned.
- N2 Acetyl L ornithine + L Glutamate <-> N Acetyl L glutamate + L Ornithine in the cytosol. ornithine transacetylase (EC 2.3.1.35), no gene assigned.
- 4 Methyl 2 oxopentanoate + H + Nicotinamide adenine dinucleotide reduced <-> L 2 hydroxyisocaproate + Nicotinamide adenine dinucleotide in the cytosol. L 2 hydroxyisocaproate dehydrogenase, no gene assigned.

Subsystem: Amino Acid Metabolism